Glycolysis/gluconeogenesis in Grimontia hollisae CIP 101886
Subsystem of AGORA 1.03 Grimontia hollisae CIP 101886, a genome-scale metabolic model of Grimontia hollisae CIP 101886. It holds 33 reactions and 36 genes.

1. 6-phospho-beta-glucosidase, EC 3.2.1.86
   H2O + Salicin 6-phosphate → 2-(Hydroxymethyl)phenol + D-Glucose 6-phosphate  (cytosol)
   Genes: g.2925.peg.597

2. alpha-D-Glucose 6-phosphate ketol-isomerase, EC 5.1.3.15, 5.3.1.9
   D-Glucose 6-phosphate ⇌ beta-D-glucose 6-phosphate  (cytosol)
   Genes: g.2925.peg.1210

3. beta-D-Glucose 6-phosphate ketol-isomerase, EC 5.3.1.9
   beta-D-glucose 6-phosphate ⇌ D-Fructose 6-phosphate  (cytosol)
   Genes: g.2925.peg.1210

4. Phosphofructokinase, EC 2.7.1.11
   ATP + D-Fructose 6-phosphate → ADP + D-Fructose 1,6-bisphosphate + H+  (cytosol)
   Genes: 675812.3.peg.450

5. Fructose-Bisphosphate Aldolase, EC 4.1.2.13
   D-Fructose 1,6-bisphosphate ⇌ Dihydroxyacetone phosphate + Glyceraldehyde 3-phosphate  (cytosol)
   Genes: 675812.3.peg.2747 or 675812.3.peg.708

6. Triose-Phosphate Isomerase, EC 5.3.1.1
   Dihydroxyacetone phosphate ⇌ Glyceraldehyde 3-phosphate  (cytosol)
   Genes: 675812.3.peg.444

7. Glyceraldehyde-3-Phosphate Dehydrogenase, EC 1.2.1.12, 1.2.1.59
   Glyceraldehyde 3-phosphate + NAD+ + phosphate ⇌ 3-Phospho-D-glyceroyl phosphate + H+ + NADH  (cytosol)
   Genes: 675812.3.peg.1569 or 675812.3.peg.2544

8. Diphosphoglyceromutase, EC 5.4.2.4
   3-Phospho-D-glyceroyl phosphate ⇌ 2,3-bisphosphonato-D-glycerate(5-) + H+  (cytosol)
   Genes: g.2925.peg.2549

9. D-Glyceraldehyde-3-phosphate:NADP+ oxidoreductase(phosphorylating)
   Glyceraldehyde 3-phosphate + NADP+ + phosphate ⇌ 3-Phospho-D-glyceroyl phosphate + H+ + NADPH  (cytosol)
   Genes: 675812.3.peg.2173

10. Phosphoglycerate Kinase, EC 2.7.2.3
   3-Phospho-D-glycerate + ATP ⇌ 3-Phospho-D-glyceroyl phosphate + ADP  (cytosol)
   Genes: 675812.3.peg.709

11. Fructose-Bisphosphatase, EC 3.1.3.11
   D-Fructose 1,6-bisphosphate + H2O → D-Fructose 6-phosphate + phosphate  (cytosol)
   Genes: 675812.3.peg.2071 or 675812.3.peg.2749 or 675812.3.peg.439

12. Glucose-6-Phosphate Isomerase, EC 5.3.1.9
   D-Glucose 6-phosphate ⇌ D-Fructose 6-phosphate  (cytosol)
   Genes: 675812.3.peg.2131

13. Phosphoglucomutase, EC 5.4.2.2, 5.4.2.5, 5.4.2.8
   D-Glucose 1-phosphate ⇌ D-Glucose 6-phosphate  (cytosol)
   Genes: g.2925.peg.2511

14. Salicin 6 phosphate glucohydrolase
   H2O + Salicin 6-phosphate → 2-(Hydroxymethyl)phenol + beta-D-glucose 6-phosphate  (cytosol)
   Genes: g.2925.peg.597 or g.2925.peg.597

15. Arbutin 6-phosphate glucohydrolase, EC 3.2.1.86
   Arbutin 6-phosphate + H2O → D-Glucose 6-phosphate + Hydroquinone  (cytosol)
   Genes: g.2925.peg.597

16. Arbutin 6-phosphate glucohydrolase
   Arbutin 6-phosphate + H2O → beta-D-glucose 6-phosphate + Hydroquinone  (cytosol)
   Genes: g.2925.peg.597 or g.2925.peg.597

17. alcohol dehydrogenase (ethanol), EC 1.1.1.1, 1.1.1.71
   ethanol + NAD+ ⇌ acetaldehyde + H+ + NADH  (cytosol)
   Genes: (g.2925.peg.2125 or g.2925.peg.505 or g.2925.peg.3479) or (g.2925.peg.3479 or g.2925.peg.505 or g.2925.peg.2125)

18. Aldehyde Dehydrogenase (Acetaldehyde, NAD), EC 1.2.1.3, 1.2.1.5
   acetaldehyde + H2O + NAD+ → acetate + 2 H+ + NADH  (cytosol)
   Genes: g.2925.peg.1832

19. Acetyl Coenzyme A Synthetase, EC 6.2.1.1
   acetate + ATP + CoA → Acetyl-CoA + AMP + Diphosphate  (cytosol)
   Genes: g.2925.peg.1033

20. pyruvate dehydrogenase (dihydrolipoamide) reversible, EC 2.3.1.12, 2.3.1.168
   S-Acetyldihydrolipoamide + CoA ⇌ Acetyl-CoA + dihydrolipoamide  (cytosol)
   Genes: g.2925.peg.1762 or g.2925.peg.3565

21. pyruvate dehydrogenase (dihydrolipoamide dehydrogenase)
   dihydrolipoamide + NAD+ → H+ + lipoamide + NADH  (cytosol)
   Genes: (g.2925.peg.2953 or g.2925.peg.3425) or g.2925.peg.3425

22. pyruvate dehydrogenase (lipoamide), EC 1.2.4.1
   H+ + lipoamide + pyruvate → S-Acetyldihydrolipoamide + CO2  (cytosol)

23. 6-phospho-beta-glucosidase
   6-Phospho-beta-D-glucosyl-(1,4)-D-glucose + H2O → D-Glucose 6-phosphate + D-glucose  (cytosol)
   Genes: g.2925.peg.597 or g.2925.peg.597

24. aldose 1-epimerase (glucose), reversible
   beta D-glucose ⇌ D-glucose  (cytosol)
   Genes: g.2925.peg.1816

25. Hexokinase (D-Glucose:ATP), EC 2.7.1.1, 2.7.1.2
   ATP + D-glucose → ADP + D-Glucose 6-phosphate + H+  (cytosol)

26. Enolase, EC 4.2.1.11
   D-Glycerate 2-phosphate ⇌ H2O + Phosphoenolpyruvate  (cytosol)
   Genes: 675812.3.peg.681

27. Pyruvate Kinase, EC 2.7.1.40
   ADP + H+ + Phosphoenolpyruvate → ATP + pyruvate  (cytosol)
   Genes: g.2925.peg.557 or g.2925.peg.1401

28. L-Lactate Dehydrogenase, EC 1.1.1.27
   (S)-lactate + NAD+ ⇌ H+ + NADH + pyruvate  (cytosol)

29. phosphoenolpyruvate synthase, EC 2.7.9.2
   ATP + H2O + pyruvate → AMP + 2 H+ + Phosphoenolpyruvate + phosphate  (cytosol)
   Genes: g.2925.peg.2923

30. fructose-1-phosphate kinase, EC 2.7.1.56
   ATP + D-Fructose 1-phosphate → ADP + D-Fructose 1,6-bisphosphate + H+  (cytosol)
   Genes: 675812.3.peg.2807

31. Phosphoenolpyruvate Carboxykinase (GTP)
   GTP + Oxaloacetate → CO2 + GDP + Phosphoenolpyruvate  (cytosol)
   Genes: g.2925.peg.3244

32. Phosphofructokinase, EC 2.7.1.11, 2.7.1.144, 2.7.1.56
   ATP + D-Tagatose 6-phosphate → ADP + H+ + D-Tagatose 1,6-biphosphate  (cytosol)
   Genes: (unknown gene and g.2925.peg.2788) or g.2925.peg.2161 or g.2925.peg.1955

33. Phosphoglycerate Mutase, EC 5.4.2.1, 5.4.2.11, 5.4.2.12
   D-Glycerate 2-phosphate ⇌ 3-Phospho-D-glycerate  (cytosol)
   Genes: 675812.3.peg.456